One subsystem of AGORA2 Escherichia coli KTE229, a genome-scale metabolic model of Escherichia coli KTE229, version 2.01: 3 reactions and 2 genes.

1. 3-Hydroxy-OPC4-CoA :NAD+ Oxidoreductase
   3-Hydroxy-OPC4-CoA + NAD+ <=> 3-Oxo-OPC4-CoA + H+ + NADH  (cytosol)
   Genes: A17W_RS10220 or A17W_RS18595

2. 3-Hydroxy-OPC6-CoA:NAD+ Oxidoreductase
   3-Hydroxy-OPC6-CoA + NAD+ <=> 3-Oxo-OPC6-CoA + H+ + NADH  (cytosol)
   Genes: A17W_RS10220 or A17W_RS18595

3. 3-Hydroxy-OPC8-CoA:NAD+ Oxidoreductase
   3-Hydroxy-OPC8-CoA + NAD+ <=> 3-Oxo-OPC8-CoA + H+ + NADH  (cytosol)
   Genes: A17W_RS10220 or A17W_RS18595

Genes: A17W_RS10220, A17W_RS18595

Subsystem: Fatty acid biosynthesis